AGORA2 Enterococcus faecium Aus0004: Glycerophospholipid metabolism (part 2 of 2)
Organism: Enterococcus faecium Aus0004
135 reactions and 61 genes.

72. anteisoheptadecanoyl-CDPdiacylglycerolsn-glycerol-3-phosphate 3-phosphatidyltransferase (PGSAAI17), EC 2.7.8.5
   CDP-1,2-dianteisoheptadecanoylglycerol (14-methyl-hexadecanoyl, anteiso-C17) + Glycerol 3-phosphate -> CMP + proton + Phosphatidylglycerophosphate (14-methyl-hexadecanoyl, anteiso-C17)  (cytosol)
   Genes: pgsA [WP_002296025.1] or EFAU004_RS01890 or EFAU004_RS13280

73. anteisoheptadecanoyl-Phosphatidylglycerophosphate phosphohydrolase (PGPPAI17), EC 3.1.3.27
   Water + Phosphatidylglycerophosphate (14-methyl-hexadecanoyl, anteiso-C17) -> Phosphatidylglycerol (14-methyl-hexadecanoyl, anteiso-C17) + hydrogenphosphate  (cytosol)
   Genes: E6A31_RS10080 [WP_002287163.1]

74. anteisoheptadecanoyl-CDPdiacylglycerol-serine O-phosphatidyltransferase (PSSAAI17), EC 2.7.8.8
   CDP-1,2-dianteisoheptadecanoylglycerol (14-methyl-hexadecanoyl, anteiso-C17) + L-serine -> CMP + proton + Phosphatidylserine (14-methyl-hexadecanoyl, anteiso-C17)  (cytosol)

75. anteisoheptadecanoyl-phosphatidylserine decarboxylase (PSDAI17), EC 4.1.1.65
   proton + Phosphatidylserine (14-methyl-hexadecanoyl, anteiso-C17) -> Carbon dioxide + Phosphatidylethanolamine (14-methyl-hexadecanoyl, anteiso-C17)  (cytosol)

76. anteisoheptadecanoyl-phosphatidic acid phosphatase (PAAI17P), EC 3.1.3.4
   Water + 1,2-dianteisoheptadecanoyl-sn-glycerol 3-phosphate (14-methyl-hexadecanoyl, anteiso-C17) -> 1,2-Dianteisoheptadecanoyl-sn-glycerol + hydrogenphosphate  (cytosol)

77. anteisoheptadecanoyl-UDP-glucosyltransferase (monoglucosyl) (AIHDUDPMG)
   1,2-Dianteisoheptadecanoyl-sn-glycerol + UDPglucose <-> proton + Monoglucosyl-1,2 dianteisoheptadecanoylglycerol + UDP  (cytosol)

78. anteisoheptadecanoyl-UDP-glucosyltransferase (diglucosyl) (AIHDUPDG)
   Monoglucosyl-1,2 dianteisoheptadecanoylglycerol + UDPglucose <-> Diglucosyl-1,2 dianteisoheptadecanoylglycerol + proton + UDP  (cytosol)

79. anteisoheptadecanoyl-Diacylglycerol kinase (IAHDGK), EC 2.7.1.107
   1,2-Dianteisoheptadecanoyl-sn-glycerol + ATP -> ADP + proton + 1,2-dianteisoheptadecanoyl-sn-glycerol 3-phosphate (14-methyl-hexadecanoyl, anteiso-C17)  (cytosol)
   Genes: EFAU004_RS09975 or E6A31_RS07250 [WP_002288343.1] or E6A31_RS02605 [WP_002288550.1] or E6A31_RS04595 [WP_002295336.1] or E6A31_RS07520 [WP_002288471.1] or WP_002294549.1

80. isotetradecanoyl-glycerol-3-phosphate O-acyltransferase (G3PATI14), EC 2.3.1.15
   Glycerol 3-phosphate + proton + fa1coa,Iso-C14:0 CoA Isotetradecanoyl-CoA -> 1-isotetradecanoyl-sn-glycerol 3-phosphate (12-methyl-tridecanoyl, iso-C14) + Coenzyme A  (cytosol)
   Genes: plsY [WP_002296995.1] or (EFAU004_RS05820 and EFAU004_RS00650)

81. isotetradecanoyl-1-acylglycerol-3-phosphate O-acyltransferase (ACOAAGPATI14), EC 2.3.1.51
   1-isotetradecanoyl-sn-glycerol 3-phosphate (12-methyl-tridecanoyl, iso-C14) + fa1coa,Iso-C14:0 CoA Isotetradecanoyl-CoA -> Coenzyme A + proton + 1,2-diisotetradecanoyl-sn-glycerol 3-phosphate (12-methyl-tridecanoyl, iso-C14)  (cytosol)
   Genes: EFAU004_RS12475 or E6A31_RS11725 [WP_002288956.1]

82. isotetradecanoyl-phosphatidate cytidylyltransferase (DASYNI14), EC 2.7.7.41
   CTP + proton + 1,2-diisotetradecanoyl-sn-glycerol 3-phosphate (12-methyl-tridecanoyl, iso-C14) -> CDP-1,2-diisotetradecanoylglycerol (12-methyl-tridecanoyl, iso-C14) + Diphosphate  (cytosol)
   Genes: EFAU004_RS08655 or WP_002296531.1

83. isotetradecanoyl-CDPdiacylglycerolsn-glycerol-3-phosphate 3-phosphatidyltransferase (PGSAI14), EC 2.7.8.5
   CDP-1,2-diisotetradecanoylglycerol (12-methyl-tridecanoyl, iso-C14) + Glycerol 3-phosphate -> CMP + proton + Phosphatidylglycerophosphate (12-methyltridecanoyl, iso-C14)  (cytosol)
   Genes: EFAU004_RS13280 or EFAU004_RS01890 or pgsA [WP_002296025.1]

84. isotetradecanoyl-Phosphatidylglycerophosphate phosphohydrolase (PGPPI14), EC 3.1.3.27
   Water + Phosphatidylglycerophosphate (12-methyltridecanoyl, iso-C14) -> Phosphatidylglycerol (12-methyltridecanoyl, iso-C14) + hydrogenphosphate  (cytosol)
   Genes: E6A31_RS10080 [WP_002287163.1]

85. isopentadecanoyl-glycerol-3-phosphate O-acyltransferase (G3PATI15), EC 2.3.1.15
   Glycerol 3-phosphate + proton + fa3coa,Iso-C15:0 CoA Isopentadecanoyl-CoA -> 1-isopentadecanoyl-sn-glycerol 3-phosphate (13-methyl-tetradecanoyl, iso-C15) + Coenzyme A  (cytosol)
   Genes: plsY [WP_002296995.1] or (EFAU004_RS00650 and EFAU004_RS05820)

86. isopentadecanoyl-1-acylglycerol-3-phosphate O-acyltransferase (ACOAAGPATI15), EC 2.3.1.51
   1-isopentadecanoyl-sn-glycerol 3-phosphate (13-methyl-tetradecanoyl, iso-C15) + fa3coa,Iso-C15:0 CoA Isopentadecanoyl-CoA -> Coenzyme A + proton + 1,2-diisopentadecanoyl-sn-glycerol 3-phosphate (13-methyl-tetradecanoyl, iso-C15)  (cytosol)
   Genes: EFAU004_RS12475 or E6A31_RS11725 [WP_002288956.1]

87. isopentadecanoyl-phosphatidate cytidylyltransferase (DASYNI15), EC 2.7.7.41
   CTP + proton + 1,2-diisopentadecanoyl-sn-glycerol 3-phosphate (13-methyl-tetradecanoyl, iso-C15) -> CDP-1,2-diisopentadecanoylglycerol (13-methyl-tetradecanoyl, iso-C15) + Diphosphate  (cytosol)
   Genes: EFAU004_RS08655 or WP_002296531.1

88. isopentadecanoyl-CDPdiacylglycerolsn-glycerol-3-phosphate 3-phosphatidyltransferase (PGSAI15), EC 2.7.8.5
   CDP-1,2-diisopentadecanoylglycerol (13-methyl-tetradecanoyl, iso-C15) + Glycerol 3-phosphate -> CMP + proton + Phosphatidylglycerophosphate (13-methyltetradecanoyl, iso-C15)  (cytosol)
   Genes: EFAU004_RS13280 or pgsA [WP_002296025.1] or EFAU004_RS01890

89. isopentadecanoyl-Phosphatidylglycerophosphate phosphohydrolase (PGPPI15), EC 3.1.3.27
   Water + Phosphatidylglycerophosphate (13-methyltetradecanoyl, iso-C15) -> Phosphatidylglycerol (13-methyltetradecanoyl, iso-C15) + hydrogenphosphate  (cytosol)
   Genes: E6A31_RS10080 [WP_002287163.1]

90. isohexadecanoyl-glycerol-3-phosphate O-acyltransferase (G3PATI16), EC 2.3.1.15
   Glycerol 3-phosphate + proton + fa6coa,Iso-C16:0 CoA Isohexadecanoyl-CoA -> 1-isohexadecanoyl-sn-glycerol 3-phosphate (14-methyl-pentadecanoyl, iso-C16) + Coenzyme A  (cytosol)
   Genes: plsY [WP_002296995.1] or (EFAU004_RS05820 and EFAU004_RS00650)

91. isohexadecanoyl-1-acylglycerol-3-phosphate O-acyltransferase (ACOAAGPATI16), EC 2.3.1.51
   1-isohexadecanoyl-sn-glycerol 3-phosphate (14-methyl-pentadecanoyl, iso-C16) + fa6coa,Iso-C16:0 CoA Isohexadecanoyl-CoA -> Coenzyme A + proton + 1,2-diisohexadecanoyl-sn-glycerol 3-phosphate (14-methyl-pentadecanoyl, iso-C16)  (cytosol)
   Genes: EFAU004_RS12475 or E6A31_RS11725 [WP_002288956.1]

92. isohexadecanoyl-phosphatidate cytidylyltransferase (DASYNI16), EC 2.7.7.41
   CTP + proton + 1,2-diisohexadecanoyl-sn-glycerol 3-phosphate (14-methyl-pentadecanoyl, iso-C16) -> CDP-1,2-diisohexadecanoylglycerol (14-methyl-pentadecanoyl, iso-C16) + Diphosphate  (cytosol)
   Genes: WP_002296531.1 or EFAU004_RS08655

93. isohexadecanoyl-CDPdiacylglycerolsn-glycerol-3-phosphate 3-phosphatidyltransferase (PGSAI16), EC 2.7.8.5
   CDP-1,2-diisohexadecanoylglycerol (14-methyl-pentadecanoyl, iso-C16) + Glycerol 3-phosphate -> CMP + proton + Phosphatidylglycerophosphate (14-methylpentadecanoyl, iso-C16)  (cytosol)
   Genes: EFAU004_RS01890 or pgsA [WP_002296025.1] or EFAU004_RS13280

94. isohexadecanoyl-Phosphatidylglycerophosphate phosphohydrolase (PGPPI16), EC 3.1.3.27
   Water + Phosphatidylglycerophosphate (14-methylpentadecanoyl, iso-C16) -> Phosphatidylglycerol (14-methylpentadecanoyl, iso-C16) + hydrogenphosphate  (cytosol)
   Genes: E6A31_RS10080 [WP_002287163.1]

95. isoheptadecanoyl-glycerol-3-phosphate O-acyltransferase (G3PATI17), EC 2.3.1.15
   Glycerol 3-phosphate + fa11coa, Iso-C17:0 CoA Isoheptadecanoyl-CoA -> 1-isoheptadecanoyl-sn-glycerol 3-phosphate (15-methyl-hexadecanoyl, iso-C17) + Coenzyme A  (cytosol)
   Genes: plsY [WP_002296995.1] or (EFAU004_RS05820 and EFAU004_RS00650)

96. isoheptadecanoyl-1-acylglycerol-3-phosphate O-acyltransferase (ACOAAGPATI17), EC 2.3.1.51
   1-isoheptadecanoyl-sn-glycerol 3-phosphate (15-methyl-hexadecanoyl, iso-C17) + fa11coa, Iso-C17:0 CoA Isoheptadecanoyl-CoA -> Coenzyme A + 1,2-diisoheptadecanoyl-sn-glycerol 3-phosphate (15-methyl-hexadecanoyl, iso-C17)  (cytosol)
   Genes: EFAU004_RS12475 or E6A31_RS11725 [WP_002288956.1]

97. isoheptadecanoyl-phosphatidate cytidylyltransferase (DASYNI17), EC 2.7.7.41
   CTP + proton + 1,2-diisoheptadecanoyl-sn-glycerol 3-phosphate (15-methyl-hexadecanoyl, iso-C17) -> CDP-1,2-diisoheptadecanoylglycerol (15-methyl-hexadecanoyl, iso-C17) + Diphosphate  (cytosol)
   Genes: WP_002296531.1 or EFAU004_RS08655

98. isoheptadecanoyl-CDPdiacylglycerolsn-glycerol-3-phosphate 3-phosphatidyltransferase (PGSAI17), EC 2.7.8.5
   CDP-1,2-diisoheptadecanoylglycerol (15-methyl-hexadecanoyl, iso-C17) + Glycerol 3-phosphate -> CMP + proton + Phosphatidylglycerophosphate (15-methyl-hexadecanoyl, iso-C17)  (cytosol)
   Genes: pgsA [WP_002296025.1] or EFAU004_RS01890 or EFAU004_RS13280

99. isoheptadecanoyl-Phosphatidylglycerophosphate phosphohydrolase (PGPPI17), EC 3.1.3.27
   Water + Phosphatidylglycerophosphate (15-methyl-hexadecanoyl, iso-C17) -> Phosphatidylglycerol (15-methyl-hexadecanoyl, iso-C17) + hydrogenphosphate  (cytosol)
   Genes: E6A31_RS10080 [WP_002287163.1]

100. isoheptadecanoyl-CDPdiacylglycerol-serine O-phosphatidyltransferase (PSSAI17), EC 2.7.8.8
   CDP-1,2-diisoheptadecanoylglycerol (15-methyl-hexadecanoyl, iso-C17) + L-serine -> CMP + proton + Phosphatidylserine (15-methyl-hexadecanoyl, iso-C17)  (cytosol)

101. isoheptadecanoyl-phosphatidylserine decarboxylase (PSDI17), EC 4.1.1.65
   proton + Phosphatidylserine (15-methyl-hexadecanoyl, iso-C17) -> Carbon dioxide + Phosphatidylethanolamine (15-methyl-hexadecanoyl, iso-C17)  (cytosol)

102. isoheptadecanoyl-phosphatidic acid phosphatase (PAI17P), EC 3.1.3.4
   Water + 1,2-diisoheptadecanoyl-sn-glycerol 3-phosphate (15-methyl-hexadecanoyl, iso-C17) -> 1,2-Diisoheptadecanoyl-sn-glycerol + hydrogenphosphate  (cytosol)

103. isoheptadecanoyl-Diacylglycerol kinase (IHDGK), EC 2.7.1.107
   1,2-Diisoheptadecanoyl-sn-glycerol + ATP -> ADP + proton + 1,2-diisoheptadecanoyl-sn-glycerol 3-phosphate (15-methyl-hexadecanoyl, iso-C17)  (cytosol)
   Genes: E6A31_RS02605 [WP_002288550.1] or EFAU004_RS09975 or E6A31_RS07250 [WP_002288343.1] or E6A31_RS07520 [WP_002288471.1] or E6A31_RS04595 [WP_002295336.1] or WP_002294549.1

104. glycerol-3-phosphate cytidylyltransferase (G3PCT), EC 2.7.7.39
   CTP + Glycerol 3-phosphate + proton -> CDPglycerol + Diphosphate  (cytosol)

105. Glycerol-3-Phosphate Dehydrogenase (NAD) (G3PD1), EC 1.1.1.94
   Glycerol 3-phosphate + Nicotinamide adenine dinucleotide <-> Dihydroxyacetone phosphate + proton + Nicotinamide adenine dinucleotide - reduced  (cytosol)
   Genes: (EFAU004_RS11320 or EFAU004_RS10120) or (EFAU004_RS11320 or EFAU004_RS10120)

106. Alkaline Phosphatase (ALKP), EC 3.1.3.1
   Dihydroxyacetone phosphate + Water -> glycerone + hydrogenphosphate  (cytosol)
   Genes: WP_002303943.1 or E6A31_RS02715 [WP_002293776.1]

107. glycerol-3-phosphate dehydrogenase (NADP) (G3PD2), EC 1.1.1.94
   Glycerol 3-phosphate + Nicotinamide adenine dinucleotide phosphate -> Dihydroxyacetone phosphate + proton + Nicotinamide adenine dinucleotide phosphate - reduced  (cytosol)
   Genes: (EFAU004_RS11320 or EFAU004_RS10120) or (EFAU004_RS10120 or EFAU004_RS11320)

108. glycerol-3-phosphate dehydrogenase (ubiquinone-8) (G3PD5), EC 1.1.99.5
   Glycerol 3-phosphate + Ubiquinone-8 -> Dihydroxyacetone phosphate + Ubiquinol-8  (cytosol)
   Genes: E6A31_RS10220 [WP_002287121.1] or WP_002296128.1

109. glycerol 3 phosphate dehydrogenase FAD (G3PD8), EC 1.1.5.3
   Flavin adenine dinucleotide oxidized + Glycerol 3-phosphate -> Dihydroxyacetone phosphate + Flavin adenine dinucleotide reduced  (cytosol)
   Genes: WP_002296128.1 or E6A31_RS10220 [WP_002287121.1]

110. glycerol 3 phosphate oxidase (G3PO), EC 1.1.3.21
   Glycerol 3-phosphate + O2 -> Dihydroxyacetone phosphate + Hydrogen peroxide  (cytosol)
   Genes: WP_002294666.1 or EFAU004_RS01875

111. Glycerophosphodiester glycerophosphohydrolase (GPDGPH)
   Glycerophosphodiester + Water <-> Glycerol 3-phosphate + proton + alcohol  (cytosol)
   Genes: E6A31_RS09585 [WP_002289404.1]

112. N-Acyl-L-amino-acid amidohydrolase (ALAAH)
   N-Acyl-L-amino acid + Water <-> R total + proton + L-2-Amino acid  (cytosol)
   Genes: WP_002295137.1

113. apolipoprotein N acyl transferase (APAT), EC 2.3.1.-
   Acetyl-CoA + Water + 2,3,4,5-Tetrahydrodipicolinate <-> N Acetyl L 2 amino 6 oxopimelate + Coenzyme A  (cytosol)
   Genes: 1155766.14.486.peg

114. CTP:D-fructose-6-phosphate 1-phosphotransferase (CTPF6PT)
   CTP + D-Fructose 6-phosphate <-> CDP + D-Fructose 1,6-bisphosphate + proton  (cytosol)
   Genes: EFAU004_RS02245 or EFAU004_RS01285 or EFAU004_RS03010 or E6A31_RS02690 [WP_002293834.1]

115. diacylglycerol kinase (n-C12:0) (DAGK120), EC 2.7.1.107
   1,2-Diacyl-sn-glycerol (didodecanoyl, n-C12:0) + ATP -> ADP + proton + 1,2-didodecanoyl-sn-glycerol 3-phosphate  (cytosol)
   Genes: E6A31_RS02605 [WP_002288550.1] or EFAU004_RS09975 or E6A31_RS07250 [WP_002288343.1] or E6A31_RS04595 [WP_002295336.1] or E6A31_RS07520 [WP_002288471.1] or WP_002294549.1

116. diacylglycerol kinase (n-C14:0) (DAGK140), EC 2.7.1.107
   1,2-Diacyl-sn-glycerol (ditetradecanoyl, n-C14:0) + ATP -> ADP + proton + 1,2-ditetradecanoyl-sn-glycerol 3-phosphate  (cytosol)
   Genes: E6A31_RS02605 [WP_002288550.1] or EFAU004_RS09975 or E6A31_RS07250 [WP_002288343.1] or E6A31_RS04595 [WP_002295336.1] or E6A31_RS07520 [WP_002288471.1] or WP_002294549.1

117. diacylglycerol kinase (n-C14:1) (DAGK141), EC 2.7.1.107
   1,2-Diacyl-sn-glycerol (ditetradec-7-enoyl, n-C14:1) + ATP -> ADP + proton + 1,2-ditetradec-7-enoyl-sn-glycerol 3-phosphate  (cytosol)
   Genes: E6A31_RS02605 [WP_002288550.1] or E6A31_RS07250 [WP_002288343.1] or EFAU004_RS09975 or WP_002294549.1 or E6A31_RS04595 [WP_002295336.1] or E6A31_RS07520 [WP_002288471.1]

118. diacylglycerol kinase (n-C16:0) (DAGK160), EC 2.7.1.107
   1,2-Diacyl-sn-glycerol (dihexadecanoyl, n-C16:0) + ATP -> ADP + proton + 1,2-dihexadecanoyl-sn-glycerol 3-phosphate  (cytosol)
   Genes: E6A31_RS02605 [WP_002288550.1] or E6A31_RS07250 [WP_002288343.1] or EFAU004_RS09975 or WP_002294549.1 or E6A31_RS04595 [WP_002295336.1] or E6A31_RS07520 [WP_002288471.1]

119. diacylglycerol kinase (n-C16:1) (DAGK161), EC 2.7.1.107
   1,2-Diacyl-sn-glycerol (dihexadec-9-enoyl, n-C16:1) + ATP -> ADP + proton + 1,2-dihexadec-9-enoyl-sn-glycerol 3-phosphate  (cytosol)
   Genes: E6A31_RS02605 [WP_002288550.1] or E6A31_RS07250 [WP_002288343.1] or EFAU004_RS09975 or WP_002294549.1 or E6A31_RS04595 [WP_002295336.1] or E6A31_RS07520 [WP_002288471.1]

120. diacylglycerol kinase (n-C18:0) (DAGK180), EC 2.7.1.107
   1,2-Diacyl-sn-glycerol (dioctadecanoyl, n-C18:0) + ATP -> ADP + proton + 1,2-dioctadecanoyl-sn-glycerol 3-phosphate  (cytosol)
   Genes: E6A31_RS07520 [WP_002288471.1] or E6A31_RS04595 [WP_002295336.1] or WP_002294549.1 or EFAU004_RS09975 or E6A31_RS07250 [WP_002288343.1] or E6A31_RS02605 [WP_002288550.1]

121. diacylglycerol kinase (n-C18:1) (DAGK181), EC 2.7.1.107
   1,2-Diacyl-sn-glycerol (dioctadec-11-enoyl, n-C18:1) + ATP -> ADP + proton + 1,2-dioctadec-11-enoyl-sn-glycerol 3-phosphate  (cytosol)
   Genes: E6A31_RS04595 [WP_002295336.1] or E6A31_RS07520 [WP_002288471.1] or WP_002294549.1 or E6A31_RS02605 [WP_002288550.1] or EFAU004_RS09975 or E6A31_RS07250 [WP_002288343.1]

122. Ethanolamine-Phosphate Cytidylyltransferase (EPCTX), EC 2.7.7.14
   (2-Aminoethyl)phosphonate + CTP + proton -> CMP-2-aminoethylphosphonate + Diphosphate  (cytosol)
   Genes: EFAU004_RS06600

123. Glycerol 1,2-cyclic phosphate 2-glycerophosphohydrolase (GCPGPH)
   Glycerol 1,2-cyclic phosphate + Water <-> DL-Glyceryl 1-phosphate  (cytosol)
   Genes: E6A31_RS09585 [WP_002289404.1]

124. Glycerophosphodiester Phosphodiesterase (Glycerophosphocholine) (GPDDA1), EC 3.1.4.2, 3.1.4.46
   sn-Glycero-3-phosphocholine + Water -> Choline + Glycerol 3-phosphate + proton  (cytosol)
   Genes: (EFAU004_RS10980 or EFAU004_RS08910 or WP_002287775.1) or E6A31_RS09585 [WP_002289404.1]

125. Choline dehydrogenase (NADP) (CHOLDH)
   Choline + Nicotinamide adenine dinucleotide phosphate <-> betaine aldehyde + proton + Nicotinamide adenine dinucleotide phosphate - reduced  (cytosol)
   Genes: EFAU004_RS11515 or E6A31_RS02965 [WP_002287048.1] or WP_002340552.1 or E6A31_RS00955 [WP_002294206.1] or WP_002287572.1 or EFAU004_RS01175 or E6A31_RS07060 [WP_002296645.1] or E6A31_RS07065 [WP_002321677.1]

126. Choline Kinase (CHOLK), EC 2.7.1.32
   ATP + Choline -> ADP + choline phosphate(1-) + proton  (cytosol)
   Genes: EFAU004_RS01280 or mvk [WP_002288231.1]

127. Glycerophosphodiester phosphodiesterase (Glycerophosphoethanolamine) (GPDDA2), EC 3.1.4.46
   sn-Glycero-3-phosphoethanolamine + Water -> Ethanolamine + Glycerol 3-phosphate + proton  (cytosol)
   Genes: (EFAU004_RS10980 or WP_002287775.1 or EFAU004_RS08910) or E6A31_RS09585 [WP_002289404.1]

128. Glycerophosphodiester phosphodiesterase (Glycerophosphoglycerol) (GPDDA4), EC 3.1.4.46
   Glycerophosphoglycerol + Water -> Glycerol 3-phosphate + Glycerol + proton  (cytosol)
   Genes: WP_002287775.1 or EFAU004_RS08910 or EFAU004_RS10980

129. anteisopentadecanoyl-Diacylglycerol kinase (IAPDGK), EC 2.7.1.107
   1,2-Dianteisopentadecanoyl-sn-glycerol + ATP -> ADP + proton + 1,2-dianteisopentadecanoyl-sn-glycerol 3-phosphate (12-methyl-tetradecanoyl, anteiso-C15)  (cytosol)
   Genes: EFAU004_RS09975 or E6A31_RS07250 [WP_002288343.1] or E6A31_RS02605 [WP_002288550.1] or E6A31_RS04595 [WP_002295336.1] or E6A31_RS07520 [WP_002288471.1] or WP_002294549.1

130. isohexadecanoyl-Diacylglycerol kinase (IHXDGK), EC 2.7.1.107
   1,2-Diisohexadecanoyl-sn-glycerol + ATP -> ADP + proton + 1,2-diisohexadecanoyl-sn-glycerol 3-phosphate (14-methyl-pentadecanoyl, iso-C16)  (cytosol)
   Genes: E6A31_RS07250 [WP_002288343.1] or EFAU004_RS09975 or E6A31_RS02605 [WP_002288550.1] or WP_002294549.1 or E6A31_RS07520 [WP_002288471.1] or E6A31_RS04595 [WP_002295336.1]

131. isopentadecanoyl-Diacylglycerol kinase (IPDGK), EC 2.7.1.107
   1,2-Diisopentadecanoyl-sn-glycerol + ATP -> ADP + proton + 1,2-diisopentadecanoyl-sn-glycerol 3-phosphate (13-methyl-tetradecanoyl, iso-C15)  (cytosol)
   Genes: WP_002294549.1 or E6A31_RS07520 [WP_002288471.1] or E6A31_RS04595 [WP_002295336.1] or E6A31_RS02605 [WP_002288550.1] or E6A31_RS07250 [WP_002288343.1] or EFAU004_RS09975

132. isotetradecanoyl-Diacylglycerol kinase (ITDGK), EC 2.7.1.107
   1,2-Diisotetradecanoyl-sn-glycerol + ATP -> ADP + proton + 1,2-diisotetradecanoyl-sn-glycerol 3-phosphate (12-methyl-tridecanoyl, iso-C14)  (cytosol)
   Genes: E6A31_RS07520 [WP_002288471.1] or E6A31_RS04595 [WP_002295336.1] or WP_002294549.1 or EFAU004_RS09975 or E6A31_RS07250 [WP_002288343.1] or E6A31_RS02605 [WP_002288550.1]

133. Lysolecithin 2,3-acylmutase (LPCHOL23AM)
   2-Acyl-Sn-Glycero-3-Phosphocholine <-> lysophosphatidylcholine  (cytosol)
   Genes: EFAU004_RS08405 or glmM [WP_002287824.1]

134. Phosphoethanolamine Cytidyltransferase (PETHCT), EC 2.7.7.14
   CTP + O-phosphonatoethanaminium(1-) + proton -> CDP-ethanolamine(1-) + Diphosphate  (cytosol)
   Genes: EFAU004_RS06600

135. Alkyl Acylglycerol Phosphoethanolamine Transferase (AGLPET)
   1-alkyl 2-acylglycerol + CDP-ethanolamine(1-) + proton -> 1-alkyl 2-acylglycerol 3-phosphoethanolamine + CMP + Water  (cytosol)
   Genes: mraY [WP_002286639.1] or EFAU004_RS03800